A KEGG organism pathway
Organism: Chitinophaga caeni (Prokaryotes > Bacteria > Bacteroidota > Chitinophaga)
Genes are placed on KEGG's reference pathway by orthology. The organism may not use every step.

## Reaction sequence 1
1. ADP => dADP. dADP + Thioredoxin disulfide + H2O <=> Thioredoxin + ADP (R02017, EC 1.17.4.1). Catalysed by ribonucleoside-diphosphate reductase alpha chain: COR50_06945, COR50_21170; ribonucleoside-diphosphate reductase beta chain: COR50_21175.
2. dADP <=> dATP. ATP + dADP <=> ADP + dATP (R01137, EC 2.7.4.6). Catalysed by nucleoside-diphosphate kinase: COR50_16220.
3. New starting compound: GDP => dGDP. dGDP + Thioredoxin disulfide + H2O <=> GDP + Thioredoxin (R02019, EC 1.17.4.1). Catalysed by ribonucleoside-diphosphate reductase alpha chain: COR50_06945, COR50_21170; ribonucleoside-diphosphate reductase beta chain: COR50_21175.
4. dGDP <=> dGTP. ATP + dGDP <=> ADP + dGTP (R01857, EC 2.7.4.6). Catalysed by nucleoside-diphosphate kinase: COR50_16220.
5. New starting compound: CDP => dCDP. dCDP + Thioredoxin disulfide + H2O <=> Thioredoxin + CDP (R02024, EC 1.17.4.1). Catalysed by ribonucleoside-diphosphate reductase alpha chain: COR50_06945, COR50_21170; ribonucleoside-diphosphate reductase beta chain: COR50_21175.
6. dCDP <=> dCTP. ATP + dCDP <=> ADP + dCTP (R02326, EC 2.7.4.6). Catalysed by nucleoside-diphosphate kinase: COR50_16220.
7. New starting compound: UDP <=> dUDP. dUDP + Thioredoxin disulfide + H2O <=> Thioredoxin + UDP (R02018, EC 1.17.4.1). Catalysed by ribonucleoside-diphosphate reductase alpha chain: COR50_06945, COR50_21170; ribonucleoside-diphosphate reductase beta chain: COR50_21175.
8. dUDP <=> dUTP. ATP + dUDP <=> ADP + dUTP (R02331, EC 2.7.4.6). Catalysed by nucleoside-diphosphate kinase: COR50_16220.

## Reaction sequence 2
1. IMP => Xanthosine 5'-phosphate. IMP + NAD+ + H2O <=> Xanthosine 5'-phosphate + NADH + H+ (R01130, EC 1.1.1.205). Catalysed by IMP dehydrogenase: COR50_09080.
2. Xanthosine 5'-phosphate => GMP. ATP + Xanthosine 5'-phosphate + Ammonia <=> AMP + Diphosphate + GMP (R01230, EC 6.3.5.2). Catalysed by GMP synthase (glutamine-hydrolysing): COR50_00635. Alternatively: ATP + Xanthosine 5'-phosphate + L-Glutamine + H2O <=> AMP + Diphosphate + GMP + L-Glutamate (R01231, EC 6.3.5.2). Catalysed by GMP synthase (glutamine-hydrolysing): COR50_00635.
3. GMP <=> GDP. ATP + GMP <=> ADP + GDP (R00332, EC 2.7.4.8). Catalysed by guanylate kinase: COR50_03535.
4. GDP <=> GTP. ATP + GDP <=> ADP + GTP (R00330, EC 2.7.4.6). Catalysed by nucleoside-diphosphate kinase: COR50_16220.

## Reaction sequence 3
1. UMP <=> UDP. ATP + UMP <=> ADP + UDP (R00158, EC 2.7.4.22). Catalysed by uridylate kinase: COR50_05980.
2. UDP <=> UTP. ATP + UDP <=> ADP + UTP (R00156, EC 2.7.4.6). Catalysed by nucleoside-diphosphate kinase: COR50_16220.
3. UTP => CTP. ATP + UTP + Ammonia <=> ADP + Orthophosphate + CTP (R00571, EC 6.3.4.2). Catalysed by CTP synthase: COR50_22005. Alternatively: ATP + UTP + L-Glutamine + H2O <=> ADP + Orthophosphate + CTP + L-Glutamate (R00573, EC 6.3.4.2). Catalysed by CTP synthase: COR50_22005.
4. CTP <=> CDP. ATP + CDP <=> ADP + CTP (R00570, EC 2.7.4.6). Catalysed by nucleoside-diphosphate kinase: COR50_16220.

## Reaction sequence 4
1. IMP => N6-(1,2-Dicarboxyethyl)-AMP. GTP + IMP + L-Aspartate <=> GDP + Orthophosphate + N6-(1,2-Dicarboxyethyl)-AMP (R01135, EC 6.3.4.4). Catalysed by adenylosuccinate synthase: COR50_02570, COR50_08040.
2. N6-(1,2-Dicarboxyethyl)-AMP => AMP. N6-(1,2-Dicarboxyethyl)-AMP <=> Fumarate + AMP (R01083, EC 4.3.2.2). Catalysed by adenylosuccinate lyase: COR50_14555.
3. AMP <=> ADP. ATP + AMP <=> 2 ADP (R00127, EC 2.7.4.3). Catalysed by adenylate kinase: COR50_05590.
4. ADP <=> ATP. ATP + NDP <=> ADP + Nucleoside triphosphate (R00331, EC 2.7.4.6). Catalysed by nucleoside-diphosphate kinase: COR50_16220.

## Reaction sequence 5 (genes listed for only part of it)
1. UDP <=> dUDP. Reaction R02018 (COR50_06945, COR50_21170, COR50_21175), as in step 7 of reaction sequence 1.
2. dUDP <=> dUTP. Reaction R02331 (COR50_16220), as in step 8 of reaction sequence 1.
3. dUTP => dUMP. dUTP + H2O <=> dUMP + Diphosphate (R02100, EC 3.6.1.23). Catalysed by dUTP diphosphatase: COR50_02965.
4. dUMP => dTMP. dUMP + 5,10-Methylenetetrahydrofolate <=> Dihydrofolate + dTMP (R02101, EC 2.1.1.45). Catalysed by thymidylate synthase: COR50_12660.
5. dTMP => dTDP. Reaction R02094. No gene is listed for this step.
6. dTDP <=> dTTP. ATP + dTDP <=> ADP + dTTP (R02093, EC 2.7.4.6). Catalysed by nucleoside-diphosphate kinase: COR50_16220.

## Reaction sequence 6 (genes listed for only part of it)
1. GMP => Guanosine. GMP + H2O <=> Guanosine + Orthophosphate (R01227, EC 3.1.3.5). Catalysed by 5'/3'-nucleotidase: COR50_01435.
2. Guanosine <=> Guanine. Guanosine + Orthophosphate <=> Guanine + alpha-D-Ribose 1-phosphate (R02147, EC 2.4.2.1). Catalysed by purine-nucleoside phosphorylase: COR50_21900.
3. Guanine => Xanthine. Guanine + H2O <=> Xanthine + Ammonia (R01676, EC 3.5.4.3). Catalysed by guanine deaminase: COR50_15890.
4. Xanthine => Urate. Reaction R02103 or R02107. No gene is listed for this step.

## Further reactions
* IMP => Inosine. IMP + H2O <=> Inosine + Orthophosphate (R01126, EC 3.1.3.5). Catalysed by 5'/3'-nucleotidase: COR50_01435.
* AMP => Adenosine. AMP + H2O <=> Adenosine + Orthophosphate (R00183, EC 3.1.3.5). Catalysed by 5'/3'-nucleotidase: COR50_01435.
* Inosine <=> Hypoxanthine. Inosine + Orthophosphate <=> Hypoxanthine + alpha-D-Ribose 1-phosphate (R01863, EC 2.4.2.1). Catalysed by purine-nucleoside phosphorylase: COR50_21900.
* AMP => Adenine. AMP + H2O <=> Adenine + D-Ribose 5-phosphate (R00182, EC 3.2.2.4). Catalysed by AMP nucleosidase: COR50_09440.
* Adenine => Hypoxanthine. Adenine + H2O <=> Hypoxanthine + Ammonia (R01244, EC 3.5.4.2). Catalysed by adenine deaminase: ade (COR50_02450).
* Hypoxanthine => IMP. IMP + Diphosphate <=> Hypoxanthine + 5-Phospho-alpha-D-ribose 1-diphosphate (R01132, EC 2.4.2.8). Catalysed by hypoxanthine phosphoribosyltransferase: hpt (COR50_09255).
* dGMP => Deoxyguanosine. dGMP + H2O <=> Deoxyguanosine + Orthophosphate (R01968, EC 3.1.3.5). Catalysed by 5'/3'-nucleotidase: COR50_01435.
* Deoxyguanosine <=> Guanine. Deoxyguanosine + Orthophosphate <=> Guanine + 2-Deoxy-D-ribose 1-phosphate (R01969, EC 2.4.2.1). Catalysed by purine-nucleoside phosphorylase: COR50_21900.
* Guanine => GMP. GMP + Diphosphate <=> Guanine + 5-Phospho-alpha-D-ribose 1-diphosphate (R01229, EC 2.4.2.8). Catalysed by hypoxanthine phosphoribosyltransferase: hpt.
* dGMP <=> dGDP. ATP + dGMP <=> ADP + dGDP (R02090, EC 2.7.4.8). Catalysed by guanylate kinase: COR50_03535.
* Uracil => UMP. UMP + Diphosphate <=> Uracil + 5-Phospho-alpha-D-ribose 1-diphosphate (R00966, EC 2.4.2.9). Catalysed by uracil phosphoribosyltransferase: COR50_02465; pyrimidine operon attenuation protein / uracil phosphoribosyltransferase: COR50_13580, COR50_16285.
* UMP => Uridine. UMP + H2O <=> Uridine + Orthophosphate (R00963, EC 3.1.3.5). Catalysed by 5'/3'-nucleotidase: COR50_01435.
* Uridine <=> Uracil. Uridine + Orthophosphate <=> Uracil + alpha-D-Ribose 1-phosphate (R01876, EC 2.4.2.3). Catalysed by uridine phosphorylase: COR50_18545.
* CMP => Cytidine. CMP + H2O <=> Cytidine + Orthophosphate (R00511, EC 3.1.3.5). Catalysed by 5'/3'-nucleotidase: COR50_01435.
* CMP <=> CDP. ATP + CMP <=> ADP + CDP (R00512, EC 2.7.4.25). Catalysed by CMP/dCMP kinase: COR50_22080.
* Cytidine => Uridine. Cytidine + H2O <=> Uridine + Ammonia (R01878, EC 3.5.4.5). Catalysed by cytidine deaminase: COR50_12725.
* dUMP => Deoxyuridine. dUMP + H2O <=> Deoxyuridine + Orthophosphate (R02102, EC 3.1.3.5). Catalysed by 5'/3'-nucleotidase: COR50_01435.
* Deoxyuridine => dUMP. ATP + Deoxyuridine <=> ADP + dUMP (R02099, EC 2.7.1.21). Catalysed by thymidine kinase: COR50_09400.
* dCMP => Deoxycytidine. dCMP + H2O <=> Deoxycytidine + Orthophosphate (R01664, EC 3.1.3.5). Catalysed by 5'/3'-nucleotidase: COR50_01435.
* Deoxycytidine => dCMP. ATP + Deoxycytidine <=> ADP + dCMP (R01666, EC 2.7.1.74). Catalysed by deoxyadenosine/deoxycytidine kinase: COR50_00785.
* dCMP <=> dCDP. ATP + dCMP <=> ADP + dCDP (R01665, EC 2.7.4.25). Catalysed by CMP/dCMP kinase: COR50_22080.
* Deoxycytidine => Deoxyuridine. Deoxycytidine + H2O <=> Deoxyuridine + Ammonia (R02485, EC 3.5.4.5). Catalysed by cytidine deaminase: COR50_12725.
* dCTP => dUTP. dCTP + H2O <=> dUTP + Ammonia (R02325, EC 3.5.4.13). Catalysed by dCTP deaminase: COR50_12030.
* dTMP => Thymidine. dTMP + H2O <=> Thymidine + Orthophosphate (R01569, EC 3.1.3.5). Catalysed by 5'/3'-nucleotidase: COR50_01435.
* Thymidine => dTMP. ATP + Thymidine <=> ADP + dTMP (R01567, EC 2.7.1.21). Catalysed by thymidine kinase: COR50_09400.
* dTTP => dTMP. dTTP + H2O <=> dTMP + Diphosphate (R11323, EC 3.6.1.-). Catalysed by nucleoside triphosphate pyrophosphatase: maf (COR50_21255).
* Adenosine <=> Adenine. Adenosine + Orthophosphate <=> Adenine + alpha-D-Ribose 1-phosphate (R01561, EC 2.4.2.1). Catalysed by purine-nucleoside phosphorylase: COR50_21900.
* Xanthine => Xanthosine 5'-phosphate. Xanthosine 5'-phosphate + Diphosphate <=> Xanthine + 5-Phospho-alpha-D-ribose 1-diphosphate (R02142, EC 2.4.2.8). Catalysed by hypoxanthine phosphoribosyltransferase: hpt.
* Xanthosine 5'-phosphate => Xanthosine. Xanthosine 5'-phosphate + H2O <=> Xanthosine + Orthophosphate (R02719, EC 3.1.3.5). Catalysed by 5'/3'-nucleotidase: COR50_01435.
* Xanthosine <=> Xanthine. Xanthosine + Orthophosphate <=> Xanthine + alpha-D-Ribose 1-phosphate (R02297, EC 2.4.2.1). Catalysed by purine-nucleoside phosphorylase: COR50_21900.
* UTP => UMP. UTP + H2O <=> UMP + Diphosphate (R00662, EC 3.6.1.-). Catalysed by nucleoside triphosphate pyrophosphatase: maf.
* CTP => CMP. CTP + H2O <=> CMP + Diphosphate (R00515, EC 3.6.1.-). Catalysed by nucleoside triphosphate pyrophosphatase: maf.
* XTP => Xanthosine 5'-phosphate. XTP + H2O <=> Xanthosine 5'-phosphate + Diphosphate (R02720, EC 3.6.1.66). Catalysed by XTP/dITP diphosphohydrolase: rdgB (COR50_09650).
* dIDP <=> dITP. ATP + dIDP <=> ADP + dITP (R03530, EC 2.7.4.6). Catalysed by nucleoside-diphosphate kinase: COR50_16220.
* dITP => 2'-Deoxyinosine 5'-phosphate. dITP + H2O <=> 2'-Deoxyinosine 5'-phosphate + Diphosphate (R03531, EC 3.6.1.66). Catalysed by XTP/dITP diphosphohydrolase: rdgB.
* 2'-Deoxyinosine 5'-phosphate => Deoxyinosine. 2'-Deoxyinosine 5'-phosphate + H2O <=> Deoxyinosine + Orthophosphate (R12958, EC 3.1.3.5). Catalysed by 5'/3'-nucleotidase: COR50_01435.
* Deoxyinosine <=> Hypoxanthine. Deoxyinosine + Orthophosphate <=> Hypoxanthine + 2-Deoxy-D-ribose 1-phosphate (R02748, EC 2.4.2.1). Catalysed by purine-nucleoside phosphorylase: COR50_21900.
* IDP <=> ITP. ATP + IDP <=> ADP + ITP (R00722, EC 2.7.4.6). Catalysed by nucleoside-diphosphate kinase: COR50_16220.
* dAMP <=> dADP. ATP + dAMP <=> ADP + dADP (R01547, EC 2.7.4.3). Catalysed by adenylate kinase: COR50_05590.
* dAMP => Deoxyadenosine. dAMP + H2O <=> Deoxyadenosine + Orthophosphate (R02088, EC 3.1.3.5). Catalysed by 5'/3'-nucleotidase: COR50_01435.
* Deoxyadenosine => dAMP. ATP + Deoxyadenosine <=> ADP + dAMP (R02089, EC 2.7.1.76). Catalysed by deoxyadenosine/deoxycytidine kinase: COR50_00785.
* Deoxyadenosine <=> Adenine. Deoxyadenosine + Orthophosphate <=> Adenine + 2-Deoxy-D-ribose 1-phosphate (R02557, EC 2.4.2.1). Catalysed by purine-nucleoside phosphorylase: COR50_21900.

The pathway described above: Nucleotide metabolism - Chitinophaga caeni
KEGG pathway cbae01232
Class: Pathway map

## Modules complete in this genome
* Adenine ribonucleotide biosynthesis, IMP => ADP,ATP (M00049)
* Guanine ribonucleotide biosynthesis, IMP => GDP,GTP (M00050)
* Pyrimidine ribonucleotide biosynthesis, UMP => UDP/UTP,CDP/CTP (M00052)
* Deoxyribonucleotide biosynthesis, ADP/GDP/CDP/UDP => dATP/dGTP/dCTP/dUTP (M00053)
